Cardiolipin Biosynthesis CL(i-14:0/i-12:0/a-25:0/a-21:0) (SMP0061741, PW062693)

Organism: Homo sapiens
Category: Disease

Description
Cardiolipin (CL) is an important component of the inner mitochondrial membrane where it constitutes about 20% of the total lipid composition. It is essential for the optimal function of numerous enzymes that are involved in mitochondrial energy metabolism. (Wikipedia) Cardiolipin biosynthesis occurs mainly in the mitochondria, but there also exists an alternative synthesis route for CDP-diacylglycerol that takes place in the endoplasmic reticulum. This second route may supplement this pathway. All membrane-localized enzymes are coloured dark green in the image. First, dihydroxyacetone phosphate (or glycerone phosphate) from glycolysis is used by the cytosolic enzyme glycerol-3-phosphate dehydrogenase [NAD(+)] to synthesize sn-glycerol 3-phosphate. Second, the mitochondrial outer membrane enzyme glycerol-3-phosphate acyltransferase esterifies an acyl-group to the sn-1 position of sn-glycerol 3-phosphate to form 1-acyl-sn-glycerol 3-phosphate (lysophosphatidic acid or LPA). Third, the enzyme 1-acyl-sn-glycerol-3-phosphate acyltransferase converts LPA into phosphatidic acid (PA or 1,2-diacyl-sn-glycerol 3-phosphate) by esterifying an acyl-group to the sn-2 position of the glycerol backbone. PA is then transferred to the inner mitochondrial membrane to continue cardiolipin synthesis. Fourth, magnesium-dependent phosphatidate cytidylyltransferase catalyzes the conversion of PA into CDP-diacylglycerol. Fifth, CDP-diacylglycerol--glycerol-3-phosphate 3-phosphatidyltransferase synthesizes phosphatidylglycerophosphate (PGP). Sixth, phosphatidylglycerophosphatase and protein-tyrosine phosphatase dephosphorylates PGP to form phosphatidylglycerol (PG). Last, cardiolipin synthase catalyzes the synthesis of cardiolipin by transferring a phosphatidyl group from a second CDP-diacylglycerol to PG. It requires a divalent metal cation cofactor. Newly synthesized cardiolipins undergo remodeling, a process carried out by the enzyme tafazzin. A mutated tafazzin gene disrupts this post-synthetic remodeling and causes Barth syndrome (BTHS), an X-linked human disease (PMID: 16973164). BTHS patients seem to lack acyl specificity and consequently, many potential cardiolipin species can exist (PMID: 16226238).

Reactions and transport
1. NADH + Dihydroxyacetone phosphate + Hydrogen Ion => NAD + Glycerol 3-phosphate; catalysed by Glycerol-3-phosphate dehydrogenase [NAD(+)], cytoplasmic (GPD1)
2. Isotetradecanoyl-CoA + Glycerol 3-phosphate => Coenzyme A + LPA(i-14:0/0:0); catalysed by Glycerol-3-phosphate acyltransferase 1, mitochondrial (GPAM)
3. LPA(i-14:0/0:0) + Isododecanoyl-CoA => Coenzyme A + PA(i-14:0/i-12:0); catalysed by 1-acyl-sn-glycerol-3-phosphate acyltransferase epsilon (AGPAT5)
4. PA(i-14:0/i-12:0) + Cytidine triphosphate => CDP-DG(i-14:0/i-12:0) + Pyrophosphate; catalysed by Phosphatidate cytidylyltransferase 2 (CDS2); EC 2.7.7.41
5. CDP-DG(i-14:0/i-12:0) + Glycerol 3-phosphate => Cytidine monophosphate + PGP(i-14:0/i-12:0); catalysed by CDP-diacylglycerol--glycerol-3-phosphate 3-phosphatidyltransferase, mitochondrial (PGS1); EC 2.7.8.5
6. Water + PGP(i-14:0/i-12:0) => PG(i-14:0/i-12:0) + Phosphate; catalysed by Phosphatidylglycerophosphatase and protein-tyrosine phosphatase 1 (PTPMT1)
7. PG(i-14:0/i-12:0) + CDP-DG(a-25:0/a-21:0) => Cytidine monophosphate + CL(i-14:0/i-12:0/a-25:0/a-21:0); catalysed by Cardiolipin synthase (CRLS1)

Linked pathways
Glycolysis via Dihydroxyacetone phosphate

Proteins
Phosphatidate cytidylyltransferase 2 (CDS2, O95674); Cardiolipin synthase (CRLS1, Q9UJA2); CDP-diacylglycerol--glycerol-3-phosphate 3-phosphatidyltransferase, mitochondrial (PGS1, Q32NB8); Glycerol-3-phosphate acyltransferase 1, mitochondrial (GPAM, Q9HCL2); Glycerol-3-phosphate dehydrogenase [NAD(+)], cytoplasmic (GPD1, P21695); Phosphatidylglycerophosphatase and protein-tyrosine phosphatase 1 (PTPMT1, Q8WUK0); 1-acyl-sn-glycerol-3-phosphate acyltransferase epsilon (AGPAT5, Q9NUQ2)

Metabolites
CDP-DG(a-25:0/a-21:0); CDP-DG(i-14:0/i-12:0); CL(i-14:0/i-12:0/a-25:0/a-21:0); Coenzyme A; Cytidine monophosphate; Cytidine triphosphate; Dihydroxyacetone phosphate; Glycerol 3-phosphate; Hydrogen Ion; Isododecanoyl-CoA; Isotetradecanoyl-CoA; LPA(i-14:0/0:0); NAD; NADH; PA(i-14:0/i-12:0); PG(i-14:0/i-12:0); PGP(i-14:0/i-12:0); Phosphate; Pyrophosphate; Water

References
PMID 16678169, PMID 21173190, PMID 22409430, PMID 18238778, PMID 16460752, PMID 24549054, PMID 7772607, PMID 14702039, PMID 17974005